Cardiolipin Biosynthesis CL(18:1(9Z)/16:1(9Z)/20:4(5Z,8Z,11Z,14Z)/22:5(4Z,7Z,10Z,13Z,16Z)) (SMP0652248)

Organism: Rattus norvegicus
Category: Metabolite Pathway / Metabolic

Description
Cardiolipin (CL) is an important component of the inner mitochondrial membrane where it constitutes about 20% of the total lipid composition. It is essential for the optimal function of numerous enzymes that are involved in mitochondrial energy metabolism (Wikipedia). Cardiolipin biosynthesis occurs mainly in the mitochondria, but there also exists an alternative synthesis route for CDP-diacylglycerol that takes place in the endoplasmic reticulum. This second route may supplement this pathway. All membrane-localized enzymes are coloured dark green in the image. First, dihydroxyacetone phosphate (or glycerone phosphate) from glycolysis is used by the cytosolic enzyme glycerol-3-phosphate dehydrogenase [NAD(+)] to synthesize sn-glycerol 3-phosphate. Second, the mitochondrial outer membrane enzyme glycerol-3-phosphate acyltransferase esterifies an acyl-group to the sn-1 position of sn-glycerol 3-phosphate to form 1-acyl-sn-glycerol 3-phosphate (lysophosphatidic acid or LPA). Third, the enzyme 1-acyl-sn-glycerol-3-phosphate acyltransferase converts LPA into phosphatidic acid (PA or 1,2-diacyl-sn-glycerol 3-phosphate) by esterifying an acyl-group to the sn-2 position of the glycerol backbone. PA is then transferred to the inner mitochondrial membrane to continue cardiolipin synthesis. Fourth, magnesium-dependent phosphatidate cytidylyltransferase catalyzes the conversion of PA into CDP-diacylglycerol. Fifth, CDP-diacylglycerol--glycerol-3-phosphate 3-phosphatidyltransferase synthesizes phosphatidylglycerophosphate (PGP). Sixth, phosphatidylglycerophosphatase and protein-tyrosine phosphatase dephosphorylates PGP to form phosphatidylglycerol (PG). Last, cardiolipin synthase catalyzes the synthesis of cardiolipin by transferring a phosphatidyl group from a second CDP-diacylglycerol to PG. It requires a divalent metal cation cofactor.

References
PMID 15057822, PMID 22673903, PMID 15489334, PMID 15632090